Base excision repair - Corynebacterium diphtheriae NCTC11397
KEGG pathway cdip03410
Organism: Corynebacterium diphtheriae NCTC11397 (Prokaryotes > Bacteria > Actinomycetota > Corynebacterium)
Derived from the reference map by orthology, which does not show that the pathway is active here.
Class: Genetic Information Processing > Replication and repair

Base excision repair (BER) is the predominant DNA damage repair pathway for the processing of small base lesions, derived from oxidation and alkylation damages. BER is normally defined as DNA repair initiated by lesion-specific DNA glycosylases and completed by either of the two sub-pathways: short-patch BER where only one nucleotide is replaced and long-patch BER where 2-13 nucleotides are replaced. Each sub-pathway of BER relies on the formation of protein complexes that assemble at the site of the DNA lesion and facilitate repair in a coordinated fashion. This process of complex formation appears to provide an increase in specificity and efficiency to the BER pathway, thereby facilitating the maintenance of genome integrity by preventing the accumulation of highly toxic repair intermediates.

Genes
* nth (ERS451417_00233): endonuclease III [K10773; EC 3.2.2.-, 4.2.99.18]
* ung (ERS451417_01049): uracil-DNA glycosylase [K03648; EC 3.2.2.27]
* mutY (ERS451417_01984): A/G-specific adenine glycosylase [K03575; EC 3.2.2.31]
* mutM_1 (ERS451417_01557): formamidopyrimidine-DNA glycosylase [K10563; EC 3.2.2.23, 4.2.99.18]
* mutM_2 (ERS451417_02328): putative DNA repair glycosylase [K10563; EC 3.2.2.23, 4.2.99.18]
* nei (ERS451417_00736): putative endonuclease [K05522; EC 3.2.2.-, 4.2.99.18]
* tagA (ERS451417_00105): DNA-3-methyladenine glycosidase I [K01246; EC 3.2.2.20]
* mug (ERS451417_00735): TDG/mug DNA glycosylase family protein [K03649; EC 3.2.2.28]
* exoA (ERS451417_00565): putative exodeoxyribonuclease [K01142; EC 3.1.11.2]
* xthA (ERS451417_02050): exodeoxyribonuclease III [K01142; EC 3.1.11.2]
* polA (ERS451417_01139): DNA polymerase I [K02335; EC 2.7.7.7]
* lig (ERS451417_00986): DNA ligase [K01972; EC 6.5.1.2]
